Biosynthesis of amino acids - Pantoea eucrina
KEGG pathway per01230
Organism: Pantoea eucrina (Prokaryotes > Bacteria > Enterobacteria > Pantoea)
Derived from the reference map by orthology, which does not show that the pathway is active here.
Class: Pathway map

This map presents a modular architecture of the biosynthesis pathways of twenty amino acids, which may be viewed as consisting of the core part and its extensions. The core part is the KEGG module for conversion of three-carbon compounds from glyceraldehyde-3P to pyruvate, together with the pathways around serine and glycine. This KEGG module is the most conserved one in the KEGG MODULE database and is found in almost all the completely sequenced genomes. The extensions are the pathways containing the reaction modules RM001, RM033, RM032, and RM002 for biosynthesis of branched-chain amino acids (left) and basic amino acids (bottom), and the pathways for biosynthesis of histidine and aromatic amino acids (top right). It is interesting to note that the so-called essential amino acids that cannot be synthesized in human and other organisms generally appear in these extensions. Furthermore, the bottom extension of basic amino acids appears to be most divergent containing multiple pathways for lysine biosynthesis and multiple gene sets for arginine biosynthesis.

Valine/isoleucine biosynthesis, pyruvate => valine / 2-oxobutanoate => isoleucine (module M00019, complete in this genome)
1) Pyruvate => (S)-2-Acetolactate. (S)-2-Acetolactate + CO2 <=> 2 Pyruvate (R00226, EC 2.2.1.6). Catalysed by acetolactate synthase I/II/III large subunit: ilvI (LAC65_02525), ilvG (LAC65_15275), alsS (LAC65_16310); acetolactate synthase I/III small subunit: ilvN (LAC65_02530); acetolactate synthase II small subunit: ilvM (LAC65_15270).
2) (S)-2-Acetolactate <=> 3-Hydroxy-3-methyl-2-oxobutanoic acid (R05071, EC 1.1.1.86). Catalysed by ketol-acid reductoisomerase: ilvC (LAC65_15245).
3) 3-Hydroxy-3-methyl-2-oxobutanoic acid => (R)-2,3-Dihydroxy-3-methylbutanoate. (R)-2,3-Dihydroxy-3-methylbutanoate + NADP+ <=> 3-Hydroxy-3-methyl-2-oxobutanoic acid + NADPH + H+ (R04440, EC 1.1.1.86). Catalysed by ketol-acid reductoisomerase: ilvC.
Alternative to steps 2-3: (S)-2-Acetolactate => (R)-2,3-Dihydroxy-3-methylbutanoate. (R)-2,3-Dihydroxy-3-methylbutanoate + NADP+ <=> (S)-2-Acetolactate + NADPH + H+ (R04439, EC 1.1.1.86). Catalysed by ketol-acid reductoisomerase: ilvC.
4) (R)-2,3-Dihydroxy-3-methylbutanoate => 3-Methyl-2-oxobutanoic acid. (R)-2,3-Dihydroxy-3-methylbutanoate <=> 3-Methyl-2-oxobutanoic acid + H2O (R04441, EC 4.2.1.9). Catalysed by dihydroxy-acid dehydratase: ilvD (LAC65_15260).
5) 3-Methyl-2-oxobutanoic acid <=> L-Valine. L-Valine + 2-Oxoglutarate <=> 3-Methyl-2-oxobutanoic acid + L-Glutamate (R01214, EC 2.6.1.42). Catalysed by branched-chain amino acid aminotransferase: LAC65_15265.
6) New starting compound: 2-Oxobutanoate => (S)-2-Aceto-2-hydroxybutanoate. Pyruvate + 2-Oxobutanoate <=> (S)-2-Aceto-2-hydroxybutanoate + CO2 (R08648, EC 2.2.1.6). Catalysed by acetolactate synthase I/II/III large subunit: ilvI, ilvG, alsS; acetolactate synthase I/III small subunit: ilvN; acetolactate synthase II small subunit: ilvM.
7) (S)-2-Aceto-2-hydroxybutanoate <=> (R)-3-Hydroxy-3-methyl-2-oxopentanoate (R05069, EC 1.1.1.86). Catalysed by ketol-acid reductoisomerase: ilvC.
8) (R)-3-Hydroxy-3-methyl-2-oxopentanoate => (R)-2,3-Dihydroxy-3-methylpentanoate. (R)-2,3-Dihydroxy-3-methylpentanoate + NADP+ <=> (R)-3-Hydroxy-3-methyl-2-oxopentanoate + NADPH + H+ (R05068, EC 1.1.1.86). Catalysed by ketol-acid reductoisomerase: ilvC.
9) (R)-2,3-Dihydroxy-3-methylpentanoate => (S)-3-Methyl-2-oxopentanoic acid. (R)-2,3-Dihydroxy-3-methylpentanoate <=> (S)-3-Methyl-2-oxopentanoic acid + H2O (R05070, EC 4.2.1.9). Catalysed by dihydroxy-acid dehydratase: ilvD.
10) (S)-3-Methyl-2-oxopentanoic acid <=> L-Isoleucine. L-Isoleucine + 2-Oxoglutarate <=> (S)-3-Methyl-2-oxopentanoic acid + L-Glutamate (R02199, EC 2.6.1.42). Catalysed by branched-chain amino acid aminotransferase: LAC65_15265.

Lysine biosynthesis, succinyl-DAP pathway, aspartate => lysine (module M00016, complete in this genome)
1) L-Aspartate => 4-Phospho-L-aspartate. ATP + L-Aspartate <=> ADP + 4-Phospho-L-aspartate (R00480, EC 2.7.2.4). Catalysed by aspartate kinase: lysC (LAC65_00920); bifunctional aspartokinase / homoserine dehydrogenase 1: thrA (LAC65_02310); bifunctional aspartokinase / homoserine dehydrogenase 2: LAC65_15400.
2) 4-Phospho-L-aspartate => L-Aspartate 4-semialdehyde. L-Aspartate 4-semialdehyde + Orthophosphate + NADP+ <=> 4-Phospho-L-aspartate + NADPH + H+ (R02291, EC 1.2.1.11). Catalysed by aspartate-semialdehyde dehydrogenase: asd (LAC65_00935).
3) L-Aspartate 4-semialdehyde => (2S,4S)-4-Hydroxy-2,3,4,5-tetrahydrodipicolinate. L-Aspartate 4-semialdehyde + Pyruvate <=> (2S,4S)-4-Hydroxy-2,3,4,5-tetrahydrodipicolinate + H2O (R10147, EC 4.3.3.7). Catalysed by 4-hydroxy-tetrahydrodipicolinate synthase: dapA (LAC65_11710).
4) (2S,4S)-4-Hydroxy-2,3,4,5-tetrahydrodipicolinate => 2,3,4,5-Tetrahydrodipicolinate. 2,3,4,5-Tetrahydrodipicolinate + NAD+ + H2O <=> (2S,4S)-4-Hydroxy-2,3,4,5-tetrahydrodipicolinate + NADH + H+ (R04198, EC 1.17.1.8). Catalysed by 4-hydroxy-tetrahydrodipicolinate reductase: dapB (LAC65_02395). Alternatively: 2,3,4,5-Tetrahydrodipicolinate + NADP+ + H2O <=> (2S,4S)-4-Hydroxy-2,3,4,5-tetrahydrodipicolinate + NADPH + H+ (R04199, EC 1.17.1.8). Catalysed by 4-hydroxy-tetrahydrodipicolinate reductase: dapB.
5) 2,3,4,5-Tetrahydrodipicolinate => N-Succinyl-2-L-amino-6-oxoheptanedioate. Succinyl-CoA + 2,3,4,5-Tetrahydrodipicolinate + H2O <=> CoA + N-Succinyl-2-L-amino-6-oxoheptanedioate (R04365, EC 2.3.1.117). Catalysed by 2,3,4,5-tetrahydropyridine-2,6-dicarboxylate N-succinyltransferase: dapD (LAC65_02875).
6) N-Succinyl-2-L-amino-6-oxoheptanedioate => N-Succinyl-LL-2,6-diaminoheptanedioate. N-Succinyl-LL-2,6-diaminoheptanedioate + 2-Oxoglutarate <=> N-Succinyl-2-L-amino-6-oxoheptanedioate + L-Glutamate (R04475, EC 2.6.1.17). Catalysed by acetylornithine/N-succinyldiaminopimelate aminotransferase: LAC65_14760.
7) N-Succinyl-LL-2,6-diaminoheptanedioate => LL-2,6-Diaminoheptanedioate. N-Succinyl-LL-2,6-diaminoheptanedioate + H2O <=> Succinate + LL-2,6-Diaminoheptanedioate (R02734, EC 3.5.1.18). Catalysed by succinyl-diaminopimelate desuccinylase: dapE (LAC65_11675).
8) LL-2,6-Diaminoheptanedioate <=> meso-2,6-Diaminoheptanedioate (R02735, EC 5.1.1.7). Catalysed by diaminopimelate epimerase: dapF (LAC65_00485).
9) meso-2,6-Diaminoheptanedioate => L-Lysine. meso-2,6-Diaminoheptanedioate <=> L-Lysine + CO2 (R00451, EC 4.1.1.20). Catalysed by diaminopimelate decarboxylase: lysA (LAC65_12875).

Methionine biosynthesis, aspartate => homoserine => methionine (module M00017, complete in this genome)
1) L-Aspartate => 4-Phospho-L-aspartate. Reaction R00480 (lysC, thrA, LAC65_15400), as in step 1 of module M00016.
2) 4-Phospho-L-aspartate => L-Aspartate 4-semialdehyde. Reaction R02291 (asd), as in step 2 of module M00016.
3) L-Aspartate 4-semialdehyde => L-Homoserine. L-Homoserine + NAD+ <=> L-Aspartate 4-semialdehyde + NADH + H+ (R01773, EC 1.1.1.3). Catalysed by bifunctional aspartokinase / homoserine dehydrogenase 1: thrA; bifunctional aspartokinase / homoserine dehydrogenase 2: LAC65_15400. Alternatively: L-Homoserine + NADP+ <=> L-Aspartate 4-semialdehyde + NADPH + H+ (R01775, EC 1.1.1.3). Catalysed by bifunctional aspartokinase / homoserine dehydrogenase 1: thrA; bifunctional aspartokinase / homoserine dehydrogenase 2: LAC65_15400.
4) L-Homoserine => O-Succinyl-L-homoserine. Succinyl-CoA + L-Homoserine <=> CoA + O-Succinyl-L-homoserine (R01777, EC 2.3.1.46). Catalysed by homoserine O-succinyltransferase/O-acetyltransferase: metA (LAC65_00870).
5) O-Succinyl-L-homoserine => L-Cystathionine. O-Succinyl-L-homoserine + L-Cysteine <=> L-Cystathionine + Succinate (R03260, EC 2.5.1.48). Catalysed by cystathionine gamma-synthase: metB (LAC65_15405).
6) From the product of step 3: L-Homoserine => O-Phospho-L-homoserine. ATP + L-Homoserine <=> ADP + O-Phospho-L-homoserine (R01771, EC 2.7.1.39). Catalysed by homoserine kinase: thrB (LAC65_02315).
7) O-Phospho-L-homoserine => L-Cystathionine. Reaction R13363. No gene is listed for this step.
8) L-Cystathionine => L-Homocysteine. L-Cystathionine + H2O <=> L-Homocysteine + Ammonia + Pyruvate (R01286, EC 4.4.1.13). Catalysed by cysteine-S-conjugate beta-lyase: metC (LAC65_13460); cysteine-S-conjugate beta-lyase: LAC65_08765.
9) L-Homocysteine => L-Methionine. 5-Methyltetrahydropteroyltri-L-glutamate + L-Homocysteine <=> Tetrahydropteroyltri-L-glutamate + L-Methionine (R04405, EC 2.1.1.14). Catalysed by 5-methyltetrahydropteroyltriglutamate--homocysteine methyltransferase: LAC65_18095.

Histidine biosynthesis, PRPP => histidine (module M00026, complete in this genome)
1) 5-Phospho-alpha-D-ribose 1-diphosphate => 1-(5-Phospho-D-ribosyl)-ATP. 1-(5-Phospho-D-ribosyl)-ATP + Diphosphate <=> ATP + 5-Phospho-alpha-D-ribose 1-diphosphate (R01071, EC 2.4.2.17). Catalysed by ATP phosphoribosyltransferase: hisG (LAC65_09805).
2) 1-(5-Phospho-D-ribosyl)-ATP => Phosphoribosyl-AMP. 1-(5-Phospho-D-ribosyl)-ATP + H2O <=> Phosphoribosyl-AMP + Diphosphate (R04035, EC 3.6.1.31). Catalysed by phosphoribosyl-AMP cyclohydrolase / phosphoribosyl-ATP pyrophosphohydrolase: hisIE (LAC65_09840).
3) Phosphoribosyl-AMP => 5-(5-Phospho-D-ribosylaminoformimino)-1-(5-phosphoribosyl)-imidazole-4-carboxamide. Phosphoribosyl-AMP + H2O <=> 5-(5-Phospho-D-ribosylaminoformimino)-1-(5-phosphoribosyl)-imidazole-4-carboxamide (R04037, EC 3.5.4.19). Catalysed by phosphoribosyl-AMP cyclohydrolase / phosphoribosyl-ATP pyrophosphohydrolase: hisIE.
4) 5-(5-Phospho-D-ribosylaminoformimino)-1-(5-phosphoribosyl)-imidazole-4-carboxamide <=> N-(5'-Phospho-D-1'-ribulosylformimino)-5-amino-1-(5''-phospho-D-ribosyl)-4-imidazolecarboxamide (R04640, EC 5.3.1.16). Catalysed by phosphoribosylformimino-5-aminoimidazole carboxamide ribotide isomerase: hisA (LAC65_09830).
5) N-(5'-Phospho-D-1'-ribulosylformimino)-5-amino-1-(5''-phospho-D-ribosyl)-4-imidazolecarboxamide => D-erythro-1-(Imidazol-4-yl)glycerol 3-phosphate. N-(5'-Phospho-D-1'-ribulosylformimino)-5-amino-1-(5''-phospho-D-ribosyl)-4-imidazolecarboxamide + L-Glutamine <=> D-erythro-1-(Imidazol-4-yl)glycerol 3-phosphate + 1-(5'-Phosphoribosyl)-5-amino-4-imidazolecarboxamide + L-Glutamate (R04558, EC 4.3.2.10). Catalysed by imidazole glycerol-phosphate synthase subunit HisF: hisF (LAC65_09835); imidazole glycerol-phosphate synthase subunit HisH: hisH (LAC65_09825).
6) D-erythro-1-(Imidazol-4-yl)glycerol 3-phosphate => 3-(Imidazol-4-yl)-2-oxopropyl phosphate. D-erythro-1-(Imidazol-4-yl)glycerol 3-phosphate <=> 3-(Imidazol-4-yl)-2-oxopropyl phosphate + H2O (R03457, EC 4.2.1.19). Catalysed by imidazoleglycerol-phosphate dehydratase / histidinol-phosphatase: hisB (LAC65_09820).
7) 3-(Imidazol-4-yl)-2-oxopropyl phosphate => L-Histidinol phosphate. L-Histidinol phosphate + 2-Oxoglutarate <=> 3-(Imidazol-4-yl)-2-oxopropyl phosphate + L-Glutamate (R03243, EC 2.6.1.9). Catalysed by histidinol-phosphate aminotransferase: hisC (LAC65_09815).
8) L-Histidinol phosphate => L-Histidinol. L-Histidinol phosphate + H2O <=> L-Histidinol + Orthophosphate (R03013, EC 3.1.3.15). Catalysed by imidazoleglycerol-phosphate dehydratase / histidinol-phosphatase: hisB; histidinol-phosphatase: LAC65_05205.
9) L-Histidinol => L-Histidinal. L-Histidinol + NAD+ <=> L-Histidinal + NADH + H+ (R03012, EC 1.1.1.23). Catalysed by histidinol dehydrogenase: hisD (LAC65_09810).
10) L-Histidinal => L-Histidine. L-Histidinal + H2O + NAD+ <=> L-Histidine + NADH + H+ (R01163, EC 1.1.1.23). Catalysed by histidinol dehydrogenase: hisD.

Shikimate pathway, phosphoenolpyruvate + erythrose-4P => chorismate (module M00022, complete in this genome)
1) Phosphoenolpyruvate + D-Erythrose 4-phosphate => 2-Dehydro-3-deoxy-D-arabino-heptonate 7-phosphate. Phosphoenolpyruvate + D-Erythrose 4-phosphate + H2O <=> 2-Dehydro-3-deoxy-D-arabino-heptonate 7-phosphate + Orthophosphate (R01826, EC 2.5.1.54). Catalysed by 3-deoxy-7-phosphoheptulonate synthase: aroG (LAC65_04740), LAC65_06775, LAC65_12365.
2) 2-Dehydro-3-deoxy-D-arabino-heptonate 7-phosphate => 3-Dehydroquinate. 2-Dehydro-3-deoxy-D-arabino-heptonate 7-phosphate <=> 3-Dehydroquinate + Orthophosphate (R03083, EC 4.2.3.4). Catalysed by 3-dehydroquinate synthase: aroB (LAC65_14815).
3) 3-Dehydroquinate => 3-Dehydroshikimate. 3-Dehydroquinate <=> 3-Dehydroshikimate + H2O (R03084, EC 4.2.1.10). Catalysed by 3-dehydroquinate dehydratase II: aroQ (LAC65_14310).
4) 3-Dehydroshikimate => Shikimate. Shikimate + NADP+ <=> 3-Dehydroshikimate + NADPH + H+ (R02413, EC 1.1.1.25). Catalysed by shikimate dehydrogenase: aroE (LAC65_14410).
5) Shikimate => Shikimate 3-phosphate. ATP + Shikimate <=> ADP + Shikimate 3-phosphate (R02412, EC 2.7.1.71). Catalysed by shikimate kinase: aroL (LAC65_03580), aroK (LAC65_14820).
6) Shikimate 3-phosphate => 5-O-(1-Carboxyvinyl)-3-phosphoshikimate. Phosphoenolpyruvate + Shikimate 3-phosphate <=> Orthophosphate + 5-O-(1-Carboxyvinyl)-3-phosphoshikimate (R03460, EC 2.5.1.19). Catalysed by 3-phosphoshikimate 1-carboxyvinyltransferase: aroA (LAC65_05455).
7) 5-O-(1-Carboxyvinyl)-3-phosphoshikimate => Chorismate. 5-O-(1-Carboxyvinyl)-3-phosphoshikimate <=> Chorismate + Orthophosphate (R01714, EC 4.2.3.5). Catalysed by chorismate synthase: aroC (LAC65_10775).

Glycolysis, core module involving three-carbon compounds (module M00002, complete in this genome)
1) Glycerone phosphate <=> D-Glyceraldehyde 3-phosphate. D-Glyceraldehyde 3-phosphate <=> Glycerone phosphate (R01015, EC 5.3.1.1). Catalysed by triosephosphate isomerase (TIM): LAC65_07340, tpiA (LAC65_15485).
2) D-Glyceraldehyde 3-phosphate <=> 3-Phospho-D-glyceroyl phosphate. D-Glyceraldehyde 3-phosphate + Orthophosphate + NAD+ <=> 3-Phospho-D-glyceroyl phosphate + NADH + H+ (R01061, EC 1.2.1.12). Catalysed by glyceraldehyde 3-phosphate dehydrogenase (phosphorylating): gapA (LAC65_08355).
3) 3-Phospho-D-glyceroyl phosphate <=> 3-Phospho-D-glycerate. ATP + 3-Phospho-D-glycerate <=> ADP + 3-Phospho-D-glyceroyl phosphate (R01512, EC 2.7.2.3). Catalysed by phosphoglycerate kinase: pgk (LAC65_13055).
4) 3-Phospho-D-glycerate <=> 2-Phospho-D-glycerate. 2-Phospho-D-glycerate <=> 3-Phospho-D-glycerate (R01518, EC 5.4.2.11). Catalysed by 2,3-bisphosphoglycerate-dependent phosphoglycerate mutase: gpmA (LAC65_04745); 2,3-bisphosphoglycerate-dependent phosphoglycerate mutase: gpmB (LAC65_02280).
5) 2-Phospho-D-glycerate <=> Phosphoenolpyruvate. 2-Phospho-D-glycerate <=> Phosphoenolpyruvate + H2O (R00658, EC 4.2.1.11). Catalysed by enolase 1/2/3: eno (LAC65_12605).
6) Phosphoenolpyruvate => Pyruvate. ATP + Pyruvate <=> ADP + Phosphoenolpyruvate (R00200, EC 2.7.1.40). Catalysed by pyruvate kinase: pykF (LAC65_06850), pyk (LAC65_08675).

Ornithine biosynthesis, glutamate => ornithine (module M00028, complete in this genome)
1) L-Glutamate => N-Acetyl-L-glutamate. Acetyl-CoA + L-Glutamate <=> CoA + N-Acetyl-L-glutamate (R00259, EC 2.3.1.1). Catalysed by amino-acid N-acetyltransferase: argA (LAC65_12765).
2) N-Acetyl-L-glutamate => N-Acetyl-L-glutamate 5-phosphate. ATP + N-Acetyl-L-glutamate <=> ADP + N-Acetyl-L-glutamate 5-phosphate (R02649, EC 2.7.2.8). Catalysed by acetylglutamate kinase: argB (LAC65_15380).
3) N-Acetyl-L-glutamate 5-phosphate => N-Acetyl-L-glutamate 5-semialdehyde. N-Acetyl-L-glutamate 5-semialdehyde + Orthophosphate + NADP+ <=> N-Acetyl-L-glutamate 5-phosphate + NADPH + H+ (R03443, EC 1.2.1.38). Catalysed by N-acetyl-gamma-glutamyl-phosphate reductase: argC (LAC65_15385).
4) N-Acetyl-L-glutamate 5-semialdehyde => N-Acetylornithine. N-Acetylornithine + 2-Oxoglutarate <=> N-Acetyl-L-glutamate 5-semialdehyde + L-Glutamate (R02283, EC 2.6.1.11). Catalysed by acetylornithine/N-succinyldiaminopimelate aminotransferase: LAC65_14760.
5) N-Acetylornithine => L-Ornithine. N-Acetylornithine + H2O <=> Acetate + L-Ornithine (R00669, EC 3.5.1.16). Catalysed by acetylornithine deacetylase: argE (LAC65_15390).

Pentose phosphate pathway, non-oxidative phase, fructose-6P => ribose-5P (module M00007, complete in this genome)
1) D-Fructose 6-phosphate + D-Glyceraldehyde 3-phosphate <=> D-Erythrose 4-phosphate + D-Xylulose 5-phosphate (R01067, EC 2.2.1.1). Catalysed by transketolase: tkt (LAC65_11580), tkt (LAC65_13065).
2) D-Erythrose 4-phosphate + D-Fructose 6-phosphate <=> Sedoheptulose 7-phosphate + D-Glyceraldehyde 3-phosphate. Sedoheptulose 7-phosphate + D-Glyceraldehyde 3-phosphate <=> D-Erythrose 4-phosphate + D-Fructose 6-phosphate (R08575, EC 2.2.1.2). Catalysed by transaldolase: tal (LAC65_02330), tal (LAC65_11575).
3) Sedoheptulose 7-phosphate + D-Glyceraldehyde 3-phosphate <=> D-Ribose 5-phosphate + D-Xylulose 5-phosphate (R01641, EC 2.2.1.1). Catalysed by transketolase: tkt.
4) D-Xylulose 5-phosphate <=> D-Ribulose 5-phosphate. D-Ribulose 5-phosphate <=> D-Xylulose 5-phosphate (R01529, EC 5.1.3.1). Catalysed by ribulose-phosphate 3-epimerase: rpe (LAC65_14800).
5) D-Ribulose 5-phosphate <=> D-Ribose 5-phosphate. D-Ribose 5-phosphate <=> D-Ribulose 5-phosphate (R01056, EC 5.3.1.6). Catalysed by ribose 5-phosphate isomerase A: rpiA (LAC65_13015); ribose 5-phosphate isomerase B: LAC65_07335.

Serine biosynthesis, glycerate-3P => serine (module M00020, complete in this genome)
1) 3-Phospho-D-glycerate <=> 3-Phosphonooxypyruvate. 3-Phospho-D-glycerate + NAD+ <=> 3-Phosphonooxypyruvate + NADH + H+ (R01513, EC 1.1.1.95). Catalysed by D-3-phosphoglycerate dehydrogenase / 2-oxoglutarate reductase: serA (LAC65_13010).
2) 3-Phosphonooxypyruvate <=> O-Phospho-L-serine. O-Phospho-L-serine + 2-Oxoglutarate <=> 3-Phosphonooxypyruvate + L-Glutamate (R04173, EC 2.6.1.52). Catalysed by phosphoserine aminotransferase: serC (LAC65_05450).
3) O-Phospho-L-serine => L-Serine. O-Phospho-L-serine + H2O <=> L-Serine + Orthophosphate (R00582, EC 3.1.3.3). Catalysed by phosphoserine phosphatase: serB (LAC65_02240).

Phenylalanine biosynthesis, chorismate => phenylpyruvate => phenylalanine (module M00024, complete in this genome)
1) Chorismate <=> Prephenate (R01715, EC 5.4.99.5). Catalysed by chorismate mutase / prephenate dehydratase: pheA (LAC65_12355); chorismate mutase / prephenate dehydrogenase: tyrA (LAC65_12360).
2) Prephenate => Phenylpyruvate. Prephenate <=> Phenylpyruvate + H2O + CO2 (R01373, EC 4.2.1.51, 4.2.1.91). Catalysed by cyclohexadienyl dehydratase: LAC65_13495; chorismate mutase / prephenate dehydratase: pheA.
3) Phenylpyruvate => L-Phenylalanine. L-Phenylalanine + 2-Oxoglutarate <=> Phenylpyruvate + L-Glutamate (R00694, EC 2.6.1.1, 2.6.1.57, 2.6.1.9). Catalysed by aspartate aminotransferase: LAC65_05540; histidinol-phosphate aminotransferase: hisC; aromatic-amino-acid transaminase: LAC65_01190.

Tyrosine biosynthesis, chorismate => HPP => tyrosine (module M00025, complete in this genome)
1) Chorismate => Prephenate. Reaction R01715 (pheA, tyrA), as in step 1 of module M00024.
2) Prephenate => 3-(4-Hydroxyphenyl)pyruvate. Prephenate + NAD+ <=> 3-(4-Hydroxyphenyl)pyruvate + CO2 + NADH + H+ (R01728, EC 1.3.1.12). Catalysed by chorismate mutase / prephenate dehydrogenase: tyrA.
3) 3-(4-Hydroxyphenyl)pyruvate => L-Tyrosine. L-Tyrosine + 2-Oxoglutarate <=> 3-(4-Hydroxyphenyl)pyruvate + L-Glutamate (R00734, EC 2.6.1.1, 2.6.1.57, 2.6.1.9). Catalysed by aspartate aminotransferase: LAC65_05540; histidinol-phosphate aminotransferase: hisC; aromatic-amino-acid transaminase: LAC65_01190.

Citrate cycle, first carbon oxidation, oxaloacetate => 2-oxoglutarate (module M00010, complete in this genome)
1) Oxaloacetate + Acetyl-CoA => Citrate. Citrate + CoA <=> Acetyl-CoA + H2O + Oxaloacetate (R00351, EC 2.3.3.1). Catalysed by citrate synthase: LAC65_04590.
2) Citrate => Isocitrate. Citrate <=> cis-Aconitate + H2O (R01325, EC 4.2.1.3). Catalysed by aconitate hydratase 2 / 2-methylisocitrate dehydratase: acnB (LAC65_02715); aconitate hydratase A / 2-methylisocitrate dehydratase: acnA (LAC65_08075). Then: Isocitrate <=> cis-Aconitate + H2O (R01900, EC 4.2.1.3). Catalysed by aconitate hydratase 2 / 2-methylisocitrate dehydratase: acnB; aconitate hydratase A / 2-methylisocitrate dehydratase: acnA. Alternatively: Citrate <=> Isocitrate (R01324, EC 4.2.1.3). Catalysed by aconitate hydratase 2 / 2-methylisocitrate dehydratase: acnB; aconitate hydratase A / 2-methylisocitrate dehydratase: acnA.
3) Isocitrate => 2-Oxoglutarate. Isocitrate + NADP+ <=> Oxalosuccinate + NADPH + H+ (R01899, EC 1.1.1.42). Catalysed by isocitrate dehydrogenase: icd (LAC65_06305). Then: Oxalosuccinate <=> 2-Oxoglutarate + CO2 (R00268, EC 1.1.1.42). Catalysed by isocitrate dehydrogenase: icd. Alternatively: Isocitrate + NADP+ <=> 2-Oxoglutarate + CO2 + NADPH + H+ (R00267, EC 1.1.1.42). Catalysed by isocitrate dehydrogenase: icd.

Proline biosynthesis, glutamate => proline (module M00015, complete in this genome)
1) L-Glutamate => L-Glutamyl 5-phosphate. ATP + L-Glutamate <=> ADP + L-Glutamyl 5-phosphate (R00239, EC 2.7.2.11). Catalysed by glutamate 5-kinase: proB (LAC65_03300).
2) L-Glutamyl 5-phosphate => L-Glutamate 5-semialdehyde. L-Glutamate 5-semialdehyde + Orthophosphate + NADP+ <=> L-Glutamyl 5-phosphate + NADPH + H+ (R03313, EC 1.2.1.41). Catalysed by glutamate-5-semialdehyde dehydrogenase: proA (LAC65_03305).
3) L-Glutamate 5-semialdehyde => (S)-1-Pyrroline-5-carboxylate. L-Glutamate 5-semialdehyde <=> (S)-1-Pyrroline-5-carboxylate + H2O (R03314). Non-enzymatic.
4) (S)-1-Pyrroline-5-carboxylate => L-Proline. L-Proline + NADP+ <=> (S)-1-Pyrroline-5-carboxylate + NADPH + H+ (R01251, EC 1.5.1.2). Catalysed by pyrroline-5-carboxylate reductase: proC (LAC65_03565).

Arginine biosynthesis, ornithine => arginine (module M00844, complete in this genome)
1) Carbamoyl phosphate + L-Ornithine => L-Citrulline. Carbamoyl phosphate + L-Ornithine <=> Orthophosphate + L-Citrulline (R01398, EC 2.1.3.3). Catalysed by ornithine carbamoyltransferase: argF (LAC65_01845).
2) L-Citrulline + L-Aspartate => N-(L-Arginino)succinate. ATP + L-Citrulline + L-Aspartate <=> AMP + Diphosphate + N-(L-Arginino)succinate (R01954, EC 6.3.4.5). Catalysed by argininosuccinate synthase: LAC65_15375.
3) N-(L-Arginino)succinate => L-Arginine + Fumarate. N-(L-Arginino)succinate <=> Fumarate + L-Arginine (R01086, EC 4.3.2.1). Catalysed by argininosuccinate lyase: argH (LAC65_15370).

Tryptophan biosynthesis, chorismate => tryptophan (module M00023, partly present)
1) Chorismate => Anthranilate. Chorismate + Ammonia <=> Anthranilate + Pyruvate + H2O (R00985, EC 4.1.3.27). Catalysed by anthranilate synthase component I: LAC65_08135. Alternatively: Chorismate + L-Glutamine <=> Anthranilate + Pyruvate + L-Glutamate (R00986, EC 4.1.3.27). Catalysed by anthranilate synthase component I: LAC65_08135.
2) Anthranilate => N-(5-Phospho-D-ribosyl)anthranilate. Reaction R01073. No gene is listed for this step.
3) N-(5-Phospho-D-ribosyl)anthranilate <=> 1-(2-Carboxyphenylamino)-1-deoxy-D-ribulose 5-phosphate (R03509, EC 5.3.1.24). Catalysed by indole-3-glycerol phosphate synthase / phosphoribosylanthranilate isomerase: trpCF (LAC65_08145).
4) 1-(2-Carboxyphenylamino)-1-deoxy-D-ribulose 5-phosphate => Indoleglycerol phosphate. 1-(2-Carboxyphenylamino)-1-deoxy-D-ribulose 5-phosphate <=> Indoleglycerol phosphate + CO2 + H2O (R03508, EC 4.1.1.48). Catalysed by indole-3-glycerol phosphate synthase / phosphoribosylanthranilate isomerase: trpCF.
5) Indoleglycerol phosphate => L-Tryptophan. L-Serine + Indoleglycerol phosphate <=> L-Tryptophan + D-Glyceraldehyde 3-phosphate + H2O (R02722, EC 4.2.1.20). Catalysed by tryptophan synthase alpha chain: trpA (LAC65_08155); tryptophan synthase beta chain: trpB (LAC65_08150).

Isoleucine biosynthesis, pyruvate => 2-oxobutanoate (module M00535, partly present)
1) Pyruvate => (R)-2-Methylmalate. Reaction R07399. No gene is listed for this step.
2) (R)-2-Methylmalate => 2-Methylmaleate. (R)-2-Methylmalate <=> 2-Methylmaleate + H2O (R03896, EC 4.2.1.35). Catalysed by 3-isopropylmalate/(R)-2-methylmalate dehydratase large subunit: leuC (LAC65_02505); 3-isopropylmalate/(R)-2-methylmalate dehydratase small subunit: leuD (LAC65_02500).
3) 2-Methylmaleate => D-erythro-3-Methylmalate. 2-Methylmaleate + H2O <=> D-erythro-3-Methylmalate (R03898, EC 4.2.1.35). Catalysed by 3-isopropylmalate/(R)-2-methylmalate dehydratase large subunit: leuC; 3-isopropylmalate/(R)-2-methylmalate dehydratase small subunit: leuD.
4) D-erythro-3-Methylmalate => 2-Oxobutanoate. 2-Oxobutanoate + CO2 + NADH + H+ <=> D-erythro-3-Methylmalate + NAD+ (R00994, EC 1.1.1.85). Catalysed by 3-isopropylmalate dehydrogenase: leuB (LAC65_02510).

Cysteine biosynthesis, methionine => cysteine (module M00609, partly present)
1) L-Methionine => S-Adenosyl-L-methionine. Orthophosphate + Diphosphate + S-Adenosyl-L-methionine <=> ATP + L-Methionine + H2O (R00177, EC 2.5.1.6). Catalysed by S-adenosylmethionine synthetase: metK (LAC65_13120).
2) S-Adenosyl-L-methionine => S-Adenosyl-L-homocysteine. Reaction R10404. No gene is listed for this step.
3) S-Adenosyl-L-homocysteine => S-Ribosyl-L-homocysteine. S-Adenosyl-L-homocysteine + H2O <=> S-Ribosyl-L-homocysteine + Adenine (R00194, EC 3.2.2.9). Catalysed by adenosylhomocysteine nucleosidase: mtnN (LAC65_02850).
4) S-Ribosyl-L-homocysteine => L-Homocysteine. S-Ribosyl-L-homocysteine <=> (S)-4,5-Dihydroxypentane-2,3-dione + L-Homocysteine (R01291, EC 4.4.1.21). Catalysed by S-ribosylhomocysteine lyase: luxS (LAC65_12405).
5) L-Homocysteine => L-Cystathionine. Reaction R10305. No gene is listed for this step.
6) L-Cystathionine => L-Cysteine. Reaction R01001. No gene is listed for this step.

Formaldehyde assimilation, ribulose monophosphate pathway (module M00345, partly present)
1) D-Ribulose 5-phosphate + Formaldehyde <=> D-arabino-Hex-3-ulose 6-phosphate. Reaction R05338. No gene is listed for this step.
2) D-arabino-Hex-3-ulose 6-phosphate <=> D-Fructose 6-phosphate. Reaction R05339. No gene is listed for this step.
3) D-Fructose 6-phosphate <=> D-Fructose 1,6-bisphosphate. ATP + D-Fructose 6-phosphate <=> ADP + D-Fructose 1,6-bisphosphate (R00756, EC 2.7.1.11). Catalysed by 6-phosphofructokinase 1: pfkA (LAC65_15500).
4) D-Fructose 1,6-bisphosphate <=> D-Glyceraldehyde 3-phosphate. D-Fructose 1,6-bisphosphate <=> Glycerone phosphate + D-Glyceraldehyde 3-phosphate (R01068, EC 4.1.2.13). Catalysed by fructose-bisphosphate aldolase, class II: LAC65_09635, fbaA (LAC65_13050).

Further reactions
N-Acetyl-L-citrulline => L-Citrulline. N-Acetyl-L-citrulline + H2O <=> Acetate + L-Citrulline (R09107, EC 3.5.1.16). Catalysed by acetylornithine deacetylase: argE.
L-Threonine => 2-Oxobutanoate. L-Threonine <=> 2-Oxobutanoate + Ammonia (R00996, EC 4.3.1.19). Catalysed by threonine dehydratase: ilvA (LAC65_15255).
O-Phospho-L-homoserine => L-Threonine. O-Phospho-L-homoserine + H2O <=> L-Threonine + Orthophosphate (R01466, EC 4.2.3.1). Catalysed by threonine synthase: thrC (LAC65_02320).
Prephenate => L-Arogenate. Oxaloacetate + L-Arogenate <=> L-Aspartate + Prephenate (R01731, EC 2.6.1.57). Catalysed by aromatic-amino-acid transaminase: LAC65_01190.
L-Arogenate => L-Phenylalanine. L-Arogenate <=> L-Phenylalanine + H2O + CO2 (R00691, EC 4.2.1.51, 4.2.1.91). Catalysed by cyclohexadienyl dehydratase: LAC65_13495; chorismate mutase / prephenate dehydratase: pheA.
L-Serine => O-Acetyl-L-serine. L-Serine + Acetyl-CoA <=> O-Acetyl-L-serine + CoA (R00586, EC 2.3.1.30). Catalysed by serine O-acetyltransferase: cysE (LAC65_15530).
D-Ribose 5-phosphate => 5-Phospho-alpha-D-ribose 1-diphosphate. ATP + D-Ribose 5-phosphate <=> AMP + 5-Phospho-alpha-D-ribose 1-diphosphate (R01049, EC 2.7.6.1). Catalysed by ribose-phosphate pyrophosphokinase: prs (LAC65_08890).
L-Aspartate 4-semialdehyde => L-2,4-Diaminobutanoate. L-Glutamate + L-Aspartate 4-semialdehyde <=> 2-Oxoglutarate + L-2,4-Diaminobutanoate (R06977, EC 2.6.1.76). Catalysed by diaminobutyrate-2-oxoglutarate transaminase: LAC65_16965.
3-Methyl-2-oxobutanoic acid => alpha-Isopropylmalate. alpha-Isopropylmalate + CoA <=> Acetyl-CoA + 3-Methyl-2-oxobutanoic acid + H2O (R01213, EC 2.3.3.13). Catalysed by 2-isopropylmalate synthase: leuA (LAC65_02515), leuA (LAC65_07240).
alpha-Isopropylmalate => (2R,3S)-3-Isopropylmalate. (2R,3S)-3-Isopropylmalate <=> alpha-Isopropylmalate (R10170, EC 4.2.1.33). Catalysed by 3-isopropylmalate/(R)-2-methylmalate dehydratase large subunit: leuC; 3-isopropylmalate/(R)-2-methylmalate dehydratase small subunit: leuD.
(2R,3S)-3-Isopropylmalate => 4-Methyl-2-oxopentanoate. (2R,3S)-3-Isopropylmalate + NAD+ <=> 4-Methyl-2-oxopentanoate + CO2 + NADH + H+ (R10052, EC 1.1.1.85). Catalysed by 3-isopropylmalate dehydrogenase: leuB.
L-Aspartate <=> Oxaloacetate. L-Aspartate + 2-Oxoglutarate <=> Oxaloacetate + L-Glutamate (R00355, EC 2.6.1.1). Catalysed by aspartate aminotransferase: LAC65_05540.
L-Aspartate => L-Asparagine. ATP + L-Aspartate + L-Glutamine + H2O <=> AMP + Diphosphate + L-Asparagine + L-Glutamate (R00578, EC 6.3.5.4). Catalysed by asparagine synthase (glutamine-hydrolysing): asnB (LAC65_04460).
L-Glutamate => L-Glutamine. ATP + L-Glutamate + Ammonia <=> ADP + Orthophosphate + L-Glutamine (R00253, EC 6.3.1.2). Catalysed by glutamine synthetase: glnA (LAC65_15805).
L-Glutamine => L-Glutamate. 2 L-Glutamate + NADP+ <=> L-Glutamine + 2-Oxoglutarate + NADPH + H+ (R00114, EC 1.4.1.13). Catalysed by glutamate synthase (NADPH) large chain: LAC65_01555.
L-Threonine <=> Glycine. L-Threonine <=> Glycine + Acetaldehyde (R00751, EC 4.1.2.48). Catalysed by threonine aldolase: ltaE (LAC65_05335).
Glycine <=> L-Serine. 5,10-Methylenetetrahydrofolate + Glycine + H2O <=> Tetrahydrofolate + L-Serine (R00945, EC 2.1.2.1). Catalysed by glycine hydroxymethyltransferase: LAC65_09565, LAC65_11965.
L-Serine => Pyruvate. L-Serine <=> Pyruvate + Ammonia (R00220, EC 4.3.1.17, 4.3.1.19). Catalysed by L-serine dehydratase: LAC65_08505, LAC65_09560; threonine dehydratase: ilvA.
2-Oxoglutarate <=> L-Glutamate. L-Alanine + 2-Oxoglutarate <=> Pyruvate + L-Glutamate (R00258, EC 2.6.1.2). Catalysed by alanine-synthesizing transaminase: LAC65_10550.
(S)-1-Pyrroline-5-carboxylate => L-Proline. L-Proline + NAD+ <=> (S)-1-Pyrroline-5-carboxylate + NADH + H+ (R01248, EC 1.5.1.2). Catalysed by pyrroline-5-carboxylate reductase: proC.
O-Acetyl-L-serine => S-Sulfo-L-cysteine. O-Acetyl-L-serine + Thiosulfate <=> S-Sulfo-L-cysteine + Acetate (R03132, EC 2.5.1.144). Catalysed by S-sulfo-L-cysteine synthase (O-acetyl-L-serine-dependent): cysM (LAC65_11530).
L-Histidinol => L-Histidine. L-Histidinol + 2 NAD+ + H2O <=> L-Histidine + 2 NADH + 2 H+ (R01158, EC 1.1.1.23). Catalysed by histidinol dehydrogenase: hisD.
L-Leucine <=> 4-Methyl-2-oxopentanoate. L-Leucine + 2-Oxoglutarate <=> 4-Methyl-2-oxopentanoate + L-Glutamate (R01090, EC 2.6.1.42). Catalysed by branched-chain amino acid aminotransferase: LAC65_15265.

Modules complete in this genome
Valine/isoleucine biosynthesis, pyruvate => valine / 2-oxobutanoate => isoleucine (M00019)
Serine biosynthesis, glycerate-3P => serine (M00020)
Cysteine biosynthesis, serine => cysteine (M00021)
Shikimate pathway, phosphoenolpyruvate + erythrose-4P => chorismate (M00022)
Phenylalanine biosynthesis, chorismate => phenylpyruvate => phenylalanine (M00024)
Tyrosine biosynthesis, chorismate => HPP => tyrosine (M00025)
Histidine biosynthesis, PRPP => histidine (M00026)
Ornithine biosynthesis, glutamate => ornithine (M00028)
Citrate cycle, first carbon oxidation, oxaloacetate => 2-oxoglutarate (M00010)
Glycolysis, core module involving three-carbon compounds (M00002)
PRPP biosynthesis, ribose-5P => PRPP (M00005)
Pentose phosphate pathway, non-oxidative phase, fructose-6P => ribose-5P (M00007)
Proline biosynthesis, glutamate => proline (M00015)
Lysine biosynthesis, succinyl-DAP pathway, aspartate => lysine (M00016)
Methionine biosynthesis, aspartate => homoserine => methionine (M00017)
Threonine biosynthesis, aspartate => homoserine => threonine (M00018)
Isoleucine biosynthesis, threonine => 2-oxobutanoate => isoleucine (M00570)
Leucine biosynthesis, 2-oxoisovalerate => 2-oxoisocaproate (M00432)
Arginine biosynthesis, ornithine => arginine (M00844)
